Biosynthesis of ansamycins in Odoribacter splanchnicus (strain ATCC 29572 / DSM 20712 / JCM 15291 / NCTC 10825 / 1651/6)
Subsystem of Path2Models BMID000000141734, a genome-scale metabolic model of Odoribacter splanchnicus (strain ATCC 29572 / DSM 20712 / JCM 15291 / NCTC 10825 / 1651/6). It holds 1 reaction and 1 gene.
The model assigns no subsystems; reactions are grouped by the KEGG pathway of their KEGG reaction, so a group may be only a fragment of its pathway. Arrows are two-way because the pipeline did not curate directions.

- sedoheptulose 7-phosphate(2-) + 1-deoxy-1-imino-D-erythrose 4-phosphate ⇌ 3-amino-3-deoxy-D-fructose 6-phosphate + D-ribose 5-phosphate in the intracellular. sedoheptulose-7-phosphate:D-glyceraldehyde-3-phosphate glycolaldehydetransferase (EC 2.2.1.-, 2.2.1.1), encoded by Odosp_0864.